Pathway: Biosynthesis of cofactors - Erysipelothrix larvae
KEGG pathway erl01240
Organism: Erysipelothrix larvae (Prokaryotes > Bacteria > other Bacillota > Erysipelothrix)
Genes are placed on KEGG's reference pathway by orthology. The organism may not use every step.
Class: Pathway map

Pyrimidine ribonucleotide biosynthesis, UMP => UDP/UTP,CDP/CTP (module M00052, complete in this genome)
1. UMP <=> UDP. ATP + UMP <=> ADP + UDP (R00158, EC 2.7.4.22). Catalysed by uridylate kinase: pyrH (AOC36_04160).
2. UDP <=> UTP. ATP + UDP <=> ADP + UTP (R00156, EC 2.7.4.6). Catalysed by nucleoside-diphosphate kinase: AOC36_11310.
3. UTP => CTP. ATP + UTP + Ammonia <=> ADP + Orthophosphate + CTP (R00571, EC 6.3.4.2). Catalysed by CTP synthase: AOC36_11240. Alternatively: ATP + UTP + L-Glutamine + H2O <=> ADP + Orthophosphate + CTP + L-Glutamate (R00573, EC 6.3.4.2). Catalysed by CTP synthase: AOC36_11240.
4. CTP <=> CDP. ATP + CDP <=> ADP + CTP (R00570, EC 2.7.4.6). Catalysed by nucleoside-diphosphate kinase: AOC36_11310.

Coenzyme A biosynthesis, pantothenate => CoA (module M00120, complete in this genome)
1. Pantothenate => D-4'-Phosphopantothenate. ATP + Pantothenate <=> ADP + D-4'-Phosphopantothenate (R03018, EC 2.7.1.33). Catalysed by type III pantothenate kinase: AOC36_07835, AOC36_10015.
2. D-4'-Phosphopantothenate => (R)-4'-Phosphopantothenoyl-L-cysteine. CTP + D-4'-Phosphopantothenate + L-Cysteine <=> CMP + Diphosphate + (R)-4'-Phosphopantothenoyl-L-cysteine (R04231, EC 6.3.2.5). Catalysed by phosphopantothenate---cysteine ligase (CTP): AOC36_10025.
3. (R)-4'-Phosphopantothenoyl-L-cysteine => Pantetheine 4'-phosphate. (R)-4'-Phosphopantothenoyl-L-cysteine <=> Pantetheine 4'-phosphate + CO2 (R03269, EC 4.1.1.36). Catalysed by phosphopantothenoylcysteine decarboxylase: AOC36_10020.
4. Pantetheine 4'-phosphate => Dephospho-CoA. ATP + Pantetheine 4'-phosphate <=> Diphosphate + Dephospho-CoA (R03035, EC 2.7.7.3). Catalysed by pantetheine-phosphate adenylyltransferase: AOC36_03770.
5. Dephospho-CoA => CoA. ATP + Dephospho-CoA <=> ADP + CoA (R00130, EC 2.7.1.24). Catalysed by dephospho-CoA kinase: AOC36_05330.

Adenine ribonucleotide biosynthesis, IMP => ADP,ATP (module M00049, complete in this genome)
1. IMP => N6-(1,2-Dicarboxyethyl)-AMP. GTP + IMP + L-Aspartate <=> GDP + Orthophosphate + N6-(1,2-Dicarboxyethyl)-AMP (R01135, EC 6.3.4.4). Catalysed by adenylosuccinate synthase: AOC36_09825.
2. N6-(1,2-Dicarboxyethyl)-AMP => AMP. N6-(1,2-Dicarboxyethyl)-AMP <=> Fumarate + AMP (R01083, EC 4.3.2.2). Catalysed by adenylosuccinate lyase: AOC36_10215.
3. AMP => ADP. ATP + AMP <=> 2 ADP (R00127, EC 2.7.4.3). Catalysed by adenylate kinase: AOC36_06100.
4. ADP => ATP. ATP + NDP <=> ADP + Nucleoside triphosphate (R00331, EC 2.7.4.6). Catalysed by nucleoside-diphosphate kinase: AOC36_11310.

C1-unit interconversion, prokaryotes (module M00140, complete in this genome)
1. Tetrahydrofolate => 5,10-Methylenetetrahydrofolate. 5,10-Methylenetetrahydrofolate + Glycine + H2O <=> Tetrahydrofolate + L-Serine (R00945, EC 2.1.2.1). Catalysed by glycine hydroxymethyltransferase: glyA (AOC36_11035).
2. 5,10-Methylenetetrahydrofolate <=> 5,10-Methenyltetrahydrofolate. 5,10-Methylenetetrahydrofolate + NADP+ <=> 5,10-Methenyltetrahydrofolate + NADPH (R01220, EC 1.5.1.5). Catalysed by methylenetetrahydrofolate dehydrogenase (NADP+) / methenyltetrahydrofolate cyclohydrolase: AOC36_00140.
3. 5,10-Methenyltetrahydrofolate <=> 10-Formyltetrahydrofolate. 5,10-Methenyltetrahydrofolate + H2O <=> 10-Formyltetrahydrofolate + H+ (R01655, EC 3.5.4.9). Catalysed by methylenetetrahydrofolate dehydrogenase (NADP+) / methenyltetrahydrofolate cyclohydrolase: AOC36_00140; methenyltetrahydrofolate cyclohydrolase: AOC36_11480.
4. 10-Formyltetrahydrofolate => Tetrahydrofolate. Tetrahydrofolate + Formate + ATP <=> ADP + Orthophosphate + 10-Formyltetrahydrofolate (R00943, EC 6.3.4.3). Catalysed by formate--tetrahydrofolate ligase: AOC36_10135, AOC36_11490.

De novo pyrimidine biosynthesis, glutamine (+ PRPP) => UMP (module M00051, partly present)
1. L-Glutamine => Carbamoyl phosphate. 2 ATP + L-Glutamine + HCO3- + H2O <=> 2 ADP + Orthophosphate + L-Glutamate + Carbamoyl phosphate (R00575, EC 6.3.5.5). Catalysed by carbamoyl-phosphate synthase large subunit: AOC36_07770; carbamoyl-phosphate synthase small subunit: AOC36_07775.
2. Carbamoyl phosphate => N-Carbamoyl-L-aspartate. Carbamoyl phosphate + L-Aspartate <=> Orthophosphate + N-Carbamoyl-L-aspartate (R01397, EC 2.1.3.2). Catalysed by aspartate carbamoyltransferase catalytic subunit: AOC36_07785.
3. N-Carbamoyl-L-aspartate => (S)-Dihydroorotate. (S)-Dihydroorotate + H2O <=> N-Carbamoyl-L-aspartate (R01993, EC 3.5.2.3). Catalysed by dihydroorotase: AOC36_07555, AOC36_07780, AOC36_11525.
4. (S)-Dihydroorotate => Orotate. (S)-Dihydroorotate + NAD+ <=> Orotate + H+ + NADH (R01869, EC 1.3.1.14). Catalysed by dihydroorotate dehydrogenase electron transfer subunit: AOC36_07765; dihydroorotate dehydrogenase (NAD+) catalytic subunit: AOC36_07760.
5. Orotate + 5-Phospho-alpha-D-ribose 1-diphosphate => Orotidine 5'-phosphate. Orotidine 5'-phosphate + Diphosphate <=> Orotate + 5-Phospho-alpha-D-ribose 1-diphosphate (R01870, EC 2.4.2.10). Catalysed by orotate phosphoribosyltransferase: AOC36_10225.
6. Orotidine 5'-phosphate => UMP. Orotidine 5'-phosphate <=> UMP + CO2 (R00965, EC 4.1.1.23). Catalysed by orotidine-5'-phosphate decarboxylase: AOC36_10230.

Pimeloyl-ACP biosynthesis, BioC-BioH pathway, malonyl-ACP => pimeloyl-ACP (module M00572, partly present)
1. Malonyl-[acyl-carrier protein] => Malonyl-[acp] methyl ester. Reaction R09543. No gene is listed for this step.
2. Malonyl-[acp] methyl ester => 3-Ketoglutaryl-[acp] methyl ester. Malonyl-[acp] methyl ester + Malonyl-[acyl-carrier protein] <=> 3-Ketoglutaryl-[acp] methyl ester + CO2 + Acyl-carrier protein (R10115, EC 2.3.1.179). Catalysed by 3-oxoacyl-[acyl-carrier-protein] synthase II: AOC36_10505.
3. 3-Ketoglutaryl-[acp] methyl ester => 3-Hydroxyglutaryl-[acp] methyl ester. 3-Ketoglutaryl-[acp] methyl ester + NADPH + H+ <=> 3-Hydroxyglutaryl-[acp] methyl ester + NADP+ (R10116, EC 1.1.1.100). Catalysed by 3-oxoacyl-[acyl-carrier protein] reductase: AOC36_10510.
4. 3-Hydroxyglutaryl-[acp] methyl ester => Enoylglutaryl-[acp] methyl ester. 3-Hydroxyglutaryl-[acp] methyl ester <=> Enoylglutaryl-[acp] methyl ester + H2O (R10117, EC 4.2.1.59). Catalysed by 3-hydroxyacyl-[acyl-carrier-protein] dehydratase: AOC36_10500.
5. Enoylglutaryl-[acp] methyl ester => Glutaryl-[acp] methyl ester. Reaction R10118. No gene is listed for this step.
6. Glutaryl-[acp] methyl ester => 3-Ketopimeloyl-[acp] methyl ester. Glutaryl-[acp] methyl ester + Malonyl-[acyl-carrier protein] <=> 3-Ketopimeloyl-[acp] methyl ester + CO2 + Acyl-carrier protein (R10119, EC 2.3.1.179). Catalysed by 3-oxoacyl-[acyl-carrier-protein] synthase II: AOC36_10505.
7. 3-Ketopimeloyl-[acp] methyl ester => 3-Hydroxypimeloyl-[acp] methyl ester. 3-Ketopimeloyl-[acp] methyl ester + NADPH + H+ <=> 3-Hydroxypimeloyl-[acp] methyl ester + NADP+ (R10120, EC 1.1.1.100). Catalysed by 3-oxoacyl-[acyl-carrier protein] reductase: AOC36_10510.
8. 3-Hydroxypimeloyl-[acp] methyl ester => Enoylpimeloyl-[acp] methyl ester. 3-Hydroxypimeloyl-[acp] methyl ester <=> Enoylpimeloyl-[acp] methyl ester + H2O (R10121, EC 4.2.1.59). Catalysed by 3-hydroxyacyl-[acyl-carrier-protein] dehydratase: AOC36_10500.
9. Enoylpimeloyl-[acp] methyl ester => Pimeloyl-[acyl-carrier protein] methyl ester. Reaction R10122. No gene is listed for this step.
10. Pimeloyl-[acyl-carrier protein] methyl ester => Pimeloyl-[acyl-carrier protein]. Reaction R09725. No gene is listed for this step.

Further reactions
* L-Glutamate => L-Glutamyl-tRNA(Glu). tRNA(Glu) + L-Glutamate + ATP <=> L-Glutamyl-tRNA(Glu) + Diphosphate + AMP (R05578, EC 6.1.1.24). Catalysed by nondiscriminating glutamyl-tRNA synthetase: AOC36_11265.
* Protoporphyrinogen IX => Protoporphyrin. Protoporphyrinogen IX + 3 Quinone <=> Protoporphyrin + 3 Hydroquinone (R09489, EC 1.3.5.3). Catalysed by menaquinone-dependent protoporphyrinogen oxidase: AOC36_03785.
* Riboflavin => FMN. ATP + Riboflavin <=> ADP + FMN (R00549, EC 2.7.1.26). Catalysed by riboflavin kinase / FMN adenylyltransferase: AOC36_04860.
* FMN => FAD. ATP + FMN <=> Diphosphate + FAD (R00161, EC 2.7.7.2). Catalysed by riboflavin kinase / FMN adenylyltransferase: AOC36_04860.
* Adenylyl-[sulfur-carrier protein] => Thiocarboxy-[sulfur-carrier protein]. [Enzyme]-S-sulfanylcysteine + Adenylyl-[sulfur-carrier protein] + Reduced acceptor <=> AMP + Thiocarboxy-[sulfur-carrier protein] + [Enzyme]-cysteine + Acceptor (R07461, EC 2.8.1.4). Catalysed by tRNA uracil 4-sulfurtransferase: AOC36_05815.
* 1,4-Dihydroxy-2-naphthoate + all-trans-Polyprenyl diphosphate => Demethylmenaquinol. all-trans-Polyprenyl diphosphate + 1,4-Dihydroxy-2-naphthoate <=> Demethylmenaquinol + Diphosphate + CO2 (R10757, EC 2.5.1.74). Catalysed by 1,4-dihydroxy-2-naphthoate polyprenyltransferase: AOC36_02740, AOC36_02745.
* N1-(5-Phospho-alpha-D-ribosyl)-5,6-dimethylbenzimidazole => alpha-Ribazole. N1-(5-Phospho-alpha-D-ribosyl)-5,6-dimethylbenzimidazole + H2O <=> alpha-Ribazole + Orthophosphate (R04594, EC 3.1.3.73). Catalysed by alpha-ribazole phosphatase: AOC36_00850.
* Nicotinate D-ribonucleotide => Deamino-NAD+. ATP + Nicotinate D-ribonucleotide <=> Diphosphate + Deamino-NAD+ (R03005, EC 2.7.7.18). Catalysed by nicotinate-nucleotide adenylyltransferase: AOC36_04675.
* Deamino-NAD+ => NAD+. ATP + Deamino-NAD+ + L-Glutamine + H2O <=> AMP + Diphosphate + NAD+ + L-Glutamate (R00257, EC 6.3.5.1). Catalysed by NAD+ synthase (glutamine-hydrolysing): AOC36_01755.
* Dihydropteroate => Dihydrofolate. ATP + Dihydropteroate + L-Glutamate <=> ADP + Orthophosphate + Dihydrofolate (R02237, EC 6.3.2.12, 6.3.2.17). Catalysed by dihydrofolate synthase / folylpolyglutamate synthase: AOC36_01535.
* Dihydrofolate <=> Tetrahydrofolate. Tetrahydrofolate + NAD+ <=> Dihydrofolate + NADH + H+ (R00936, EC 1.5.1.3). Catalysed by dihydrofolate reductase: AOC36_05200.
* Dihydrofolate <=> Tetrahydrofolate. Tetrahydrofolate + NADP+ <=> Dihydrofolate + NADPH + H+ (R00939, EC 1.5.1.3). Catalysed by dihydrofolate reductase: AOC36_05200.
* UDP-glucose => UDP-glucuronate. UDP-glucose + H2O + 2 NAD+ <=> UDP-glucuronate + 2 NADH + 2 H+ (R00286, EC 1.1.1.22). Catalysed by UDPglucose 6-dehydrogenase: AOC36_08405.
* 2-Dehydropantoate => (R)-Pantoate. (R)-Pantoate + NADP+ <=> 2-Dehydropantoate + NADPH + H+ (R02472, EC 1.1.1.169). Catalysed by 2-dehydropantoate 2-reductase: AOC36_03745.
* Thiamine => Thiamin diphosphate. ATP + Thiamine <=> AMP + Thiamin diphosphate (R00619, EC 2.7.6.2). Catalysed by thiamine pyrophosphokinase: AOC36_05400.
* Phylloquinone => Phylloquinol. Phylloquinone + NADH + H+ <=> Phylloquinol + NAD+ (R03816, EC 1.6.5.2). Catalysed by NAD(P)H dehydrogenase (quinone): AOC36_05835, AOC36_07040.
* Menaquinone => Menaquinol. Menaquinone + H+ + NADH <=> Menaquinol + NAD+ (R02964, EC 1.6.5.2). Catalysed by NAD(P)H dehydrogenase (quinone): AOC36_05835, AOC36_07040.
* NAD+ => NADP+. ATP + NAD+ <=> ADP + NADP+ (R00104, EC 2.7.1.23). Catalysed by NAD+ kinase: AOC36_00090.
* Dihydrofolate <=> Folate. Dihydrofolate + NAD+ <=> Folate + NADH + H+ (R02235, EC 1.5.1.3). Catalysed by dihydrofolate reductase: AOC36_05200.
* Folate => Tetrahydrofolate. Tetrahydrofolate + 2 NAD+ <=> Folate + 2 NADH + 2 H+ (R00937, EC 1.5.1.3). Catalysed by dihydrofolate reductase: AOC36_05200.
* Tetrahydrofolate <=> THF-L-glutamate. ATP + Tetrahydrofolate + L-Glutamate <=> ADP + Orthophosphate + THF-L-glutamate (R00942, EC 6.3.2.17). Catalysed by dihydrofolate synthase / folylpolyglutamate synthase: AOC36_01535.
* Folate => Tetrahydrofolate. Tetrahydrofolate + 2 NADP+ <=> Folate + 2 NADPH + 2 H+ (R00940, EC 1.5.1.3). Catalysed by dihydrofolate reductase: AOC36_05200.
* Dihydrofolate <=> Folate. Dihydrofolate + NADP+ <=> Folate + NADPH + H+ (R02236, EC 1.5.1.3). Catalysed by dihydrofolate reductase: AOC36_05200.
* UDP-glucuronate <=> UDP-D-galacturonate (R01385, EC 5.1.3.6). Catalysed by UDP-glucuronate 4-epimerase: AOC36_08410.
* Enzyme N6-(dihydrolipoyl)lysine <=> Enzyme N6-(lipoyl)lysine. Enzyme N6-(dihydrolipoyl)lysine + NAD+ <=> Enzyme N6-(lipoyl)lysine + NADH + H+ (R07618, EC 1.8.1.4). Catalysed by dihydrolipoyl dehydrogenase: AOC36_03650, AOC36_03900.
* L-Methionine => S-Adenosyl-L-methionine. Orthophosphate + Diphosphate + S-Adenosyl-L-methionine <=> ATP + L-Methionine + H2O (R00177, EC 2.5.1.6). Catalysed by S-adenosylmethionine synthetase: AOC36_05565, AOC36_06775.
* Nicotinamide => Nicotinate. Nicotinamide + H2O <=> Nicotinate + Ammonia (R01268, EC 3.5.1.19). Catalysed by nicotinamidase/pyrazinamidase: AOC36_07710.
* Nicotinate => Nicotinate D-ribonucleotide. Nicotinate D-ribonucleotide + Diphosphate + ADP + Orthophosphate <=> Nicotinate + 5-Phospho-alpha-D-ribose 1-diphosphate + ATP + H2O + H+ (R01724, EC 6.3.4.21). Catalysed by nicotinate phosphoribosyltransferase: AOC36_05225.
* L-Cysteine => [Enzyme]-S-sulfanylcysteine. [Enzyme]-cysteine + L-Cysteine <=> [Enzyme]-S-sulfanylcysteine + L-Alanine (R07460, EC 2.8.1.7). Catalysed by cysteine desulfurase: AOC36_05820.
* Octanoic acid => [Lipoyl-carrier protein E2]-N6-octanoyl-L-lysine. ATP + Octanoic acid + Lipoyl-carrier protein E2 <=> [Lipoyl-carrier protein E2]-N6-octanoyl-L-lysine + AMP + Diphosphate (R12429, EC 6.3.1.20). Catalysed by lipoate---protein ligase: AOC36_03880.
* 7,8-Dihydrobiopterin => Tetrahydrobiopterin. Tetrahydrobiopterin + NADP+ <=> 7,8-Dihydrobiopterin + NADPH + H+ (R11765, EC 1.5.1.3). Catalysed by dihydrofolate reductase: AOC36_05200.
* THF-polyglutamate <=> THF-polyglutamate. ATP + THF-polyglutamate(n) + L-Glutamate <=> ADP + Orthophosphate + THF-polyglutamate(n+1) (R04241, EC 6.3.2.17). Catalysed by dihydrofolate synthase / folylpolyglutamate synthase: AOC36_01535.

Modules complete in this genome
* Adenine ribonucleotide biosynthesis, IMP => ADP,ATP (M00049)
* Pyrimidine ribonucleotide biosynthesis, UMP => UDP/UTP,CDP/CTP (M00052)
* C1-unit interconversion, prokaryotes (M00140)
* Coenzyme A biosynthesis, pantothenate => CoA (M00120)
